Ascorbate and aldarate metabolism - Burkholderia pseudomallei MSHR511
KEGG pathway bpsm00053
Organism: Burkholderia pseudomallei MSHR511 (Prokaryotes > Bacteria > Betaproteobacteria > Burkholderia)
Genes are placed on KEGG's reference pathway by orthology. The organism may not use every step.
Class: Metabolism > Carbohydrate metabolism

Reactions
- UDP-glucose => UDP-glucuronate. UDP-glucose + H2O + 2 NAD+ <=> UDP-glucuronate + 2 NADH + 2 H+ (R00286, EC 1.1.1.22). Catalysed by UDPglucose 6-dehydrogenase: BBQ_792, BBQ_4299.
- L-Gulonate <=> L-Gulono-1,4-lactone. L-Gulono-1,4-lactone + H2O <=> L-Gulonate (R02933, EC 3.1.1.17). Catalysed by gluconolactonase: BBQ_3709.
- L-Galactose => L-Galactono-1,4-lactone. L-Galactose + NAD+ <=> L-Galactono-1,4-lactone + NADH + H+ (R07675, EC 1.1.1.122). Catalysed by D-threo-aldose 1-dehydrogenase: pld1 (BBQ_5407).
- D-Glucuronolactone <=> D-Glucarate. D-Glucuronolactone + NAD+ + 2 H2O <=> D-Glucarate + NADH + H+ (R02957, EC 1.2.1.3). Catalysed by aldehyde dehydrogenase (NAD+): BBQ_2427, BBQ_1421.
- 2,5-Dioxopentanoate <=> 2-Oxoglutarate. 2,5-Dioxopentanoate + NADP+ + H2O <=> 2-Oxoglutarate + NADPH + H+ (R00264, EC 1.2.1.26, 1.2.1.3). Catalysed by aldehyde dehydrogenase (NAD+): BBQ_2427, BBQ_1421; 2,5-dioxopentanoate dehydrogenase: BBQ_5870, BBQ_3710.
- 5-Dehydro-4-deoxy-D-glucarate <=> 2-Hydroxy-3-oxopropanoate + Pyruvate. 5-Dehydro-4-deoxy-D-glucarate <=> Pyruvate + 2-Hydroxy-3-oxopropanoate (R02754, EC 4.1.2.20). Catalysed by 2-dehydro-3-deoxyglucarate aldolase: garL (BBQ_3252).
- 2-Hydroxy-3-oxopropanoate + Pyruvate <=> 2-Dehydro-3-deoxy-D-glucarate (R03277, EC 4.1.2.20). Catalysed by 2-dehydro-3-deoxyglucarate aldolase: garL.
- L-Arabinono-1,4-lactone <=> L-Arabinonate. L-Arabinono-1,4-lactone + H2O <=> L-Arabinonate (R02526, EC 3.1.1.15). Catalysed by L-arabinonolactonase: BBQ_5368.
